A KEGG organism pathway
Organism: Helicobacter pylori Rif1 (Prokaryotes > Bacteria > Campylobacterota > Helicobacter)
Derived from the reference map by orthology, which does not show that the pathway is active here.

Reaction sequence 1 (genes listed for only part of it):
1) 3-Phospho-D-glycerate => 3-Phosphonooxypyruvate. 3-Phospho-D-glycerate + NAD+ <=> 3-Phosphonooxypyruvate + NADH + H+ (R01513, EC 1.1.1.95). Catalysed by D-3-phosphoglycerate dehydrogenase / 2-oxoglutarate reductase: C695_02015.
2) 3-Phosphonooxypyruvate => O-Phospho-L-serine. Reaction R04173. No gene is listed for this step.
3) O-Phospho-L-serine => L-Serine. O-Phospho-L-serine + H2O <=> L-Serine + Orthophosphate (R00582, EC 3.1.3.3). Catalysed by phosphoserine phosphatase: C695_03375.

Reaction sequence 2 (genes listed for only part of it):
1) Formaldehyde => Glycerone. Reaction R01440. No gene is listed for this step.
2) Glycerone => Glycerone phosphate. Reaction R01011. No gene is listed for this step.
3) Glycerone phosphate <=> D-Fructose 1,6-bisphosphate. D-Fructose 1,6-bisphosphate <=> Glycerone phosphate + D-Glyceraldehyde 3-phosphate (R01068, EC 4.1.2.13). Catalysed by fructose-bisphosphate aldolase, class II: C695_00875.
4) D-Fructose 1,6-bisphosphate => D-Fructose 6-phosphate. D-Fructose 1,6-bisphosphate + H2O <=> D-Fructose 6-phosphate + Orthophosphate (R00762, EC 3.1.3.11). Catalysed by fructose-1,6-bisphosphatase I: C695_07160.

Further reactions:
- Glycine => L-Serine. 5,10-Methylenetetrahydrofolate + Glycine + H2O <=> Tetrahydrofolate + L-Serine (R00945, EC 2.1.2.1). Catalysed by glycine hydroxymethyltransferase: C695_00910.
- 2-Phospho-D-glycerate <=> Phosphoenolpyruvate. 2-Phospho-D-glycerate <=> Phosphoenolpyruvate + H2O (R00658, EC 4.2.1.11). Catalysed by enolase 1/2/3: eno (C695_00770).
- Acetate <=> Acetyl phosphate. ATP + Acetate <=> ADP + Acetyl phosphate (R00315, EC 2.7.2.1). Catalysed by acetate kinase: C695_04645.
- Acetate <=> Acetyl-CoA. ATP + Acetate + CoA <=> AMP + Diphosphate + Acetyl-CoA (R00235, EC 6.2.1.1). Catalysed by acetyl-CoA synthetase: C695_05410.
- L-Serine => 5,10-Methylenetetrahydromethanopterin. L-Serine + 5,6,7,8-Tetrahydromethanopterin <=> 5,10-Methylenetetrahydromethanopterin + Glycine + H2O (R09099, EC 2.1.2.1). Catalysed by glycine hydroxymethyltransferase: C695_00910.
- 2-Phospho-D-glycerate <=> 3-Phospho-D-glycerate (R01518, EC 5.4.2.12). Catalysed by 2,3-bisphosphoglycerate-independent phosphoglycerate mutase: C695_05015.
- Acetyl-CoA => Pyruvate. 2 Reduced ferredoxin + Acetyl-CoA + CO2 + 2 H+ <=> 2 Oxidized ferredoxin + Pyruvate + CoA (R01196, EC 1.2.7.1). Catalysed by pyruvate ferredoxin oxidoreductase alpha subunit: porA (C695_05730); pyruvate ferredoxin oxidoreductase beta subunit: C695_05735; pyruvate ferredoxin oxidoreductase delta subunit: porD (C695_05725); pyruvate ferredoxin oxidoreductase gamma subunit: C695_05720.
- Pyruvate => Phosphoenolpyruvate. ATP + Pyruvate + H2O <=> AMP + Phosphoenolpyruvate + Orthophosphate (R00199, EC 2.7.9.2). Catalysed by pyruvate, water dikinase: C695_00595.
- Trimethylamine N-oxide => Trimethylamine. Trimethylamine + 2 Ferricytochrome c + H2O <=> Trimethylamine N-oxide + 2 Ferrocytochrome c + 2 H+ (R02560, EC 1.7.2.3). Catalysed by trimethylamine-N-oxide reductase (cytochrome c): C695_02070.

Compounds on the reference map, across all species:
CO2; Pyruvate; Acetyl-CoA; Acetate; Oxaloacetate; Glycine; Glyoxylate; Formate; L-Serine; Formaldehyde; Phosphoenolpyruvate; L-Tyrosine; D-Fructose 6-phosphate; Tetrahydrofolate; Glycerone phosphate; D-Glyceraldehyde 3-phosphate; Methanol; 5,10-Methylenetetrahydrofolate; (S)-Malate; Hydroxypyruvate; Glycerone; 3-Phospho-D-glycerate; D-Ribulose 5-phosphate; Methylamine; Acetyl phosphate; D-Xylulose 5-phosphate; CO; D-Glycerate; 2-Oxoadipate; D-Fructose 1,6-bisphosphate; Tyramine; Dimethylamine; Trimethylamine; Sulfoacetaldehyde; 2-Phospho-D-glycerate; Methanofuran; Coenzyme F420; Formylmethanofuran; O-Phospho-L-serine; S-Formylglutathione; N-Methyl-L-glutamate; Reduced coenzyme F420; Trimethylamine N-oxide; 5,6,7,8-Tetrahydromethanopterin; 5-Formyl-5,6,7,8-tetrahydromethanopterin; Methane; 3-Phosphonooxypyruvate; Coenzyme M; 2-(Methylthio)ethanesulfonate; 5,10-Methenyltetrahydromethanopterin; L-Malyl-CoA; 5,10-Methylenetetrahydromethanopterin; 5-Methyl-5,6,7,8-tetrahydromethanopterin; Coenzyme B; 5-Amino-6-(1-D-ribitylamino)uracil; Coenzyme M 7-mercaptoheptanoylthreonine-phosphate heterodisulfide; 3-Sulfopyruvate; D-arabino-Hex-3-ulose 6-phosphate; (2R)-O-Phospho-3-sulfolactate; (2R)-3-Sulfolactate; S-(Hydroxymethyl)glutathione; (R)-(Homo)2-citrate; 2-Oxopimelate; 2-Oxosuberate; 7-Oxoheptanoic acid; 7-Mercaptoheptanoic acid; 7-Mercaptoheptanoylthreonine; (-)-threo-Iso(homo)2-citrate; (R)-(Homo)3-citrate; (-)-threo-Iso(homo)3-citrate; 5-Methyl-H4SPT; Tetrahydrosarcinapterin; Coenzyme F420-3; Coenzyme F420-1; Coenzyme F420-0; 7,8-Didemethyl-8-hydroxy-5-deazariboflavin; (2S)-Lactyl-2-diphospho-5'-guanosine; (2S)-2-Phospholactate; cis-(Homo)2-aconitate; cis-(Homo)3-aconitate; gamma-Glutamyltyramine; (5-Formylfuran-3-yl)methyl phosphate; [5-(Aminomethyl)furan-3-yl]methyl phosphate; [5-(Aminomethyl)furan-3-yl]methyl diphosphate; (4-{4-[2-(gamma-L-Glutamylamino)ethyl]phenoxymethyl}furan-2-yl)methanamine; 5-Amino-5-(4-hydroxybenzyl)-6-(D-ribitylimino)-5,6-dihydrouracil; Dehydro coenzyme F420-0; Enolpyruvoyl-2-diphospho-5'-guanosine

The pathway described above: Methane metabolism - Helicobacter pylori Rif1
KEGG pathway her00680
Class: Metabolism > Energy metabolism

Methane is metabolized principally by methanotrophs and methanogens in the global carbon cycle. Methanotrophs consume methane as the only source of carbon, while methanogens produce methane as a metabolic byproduct. Methylotrophs, which are microorganisms that can obtain energy for growth by oxidizing one-carbon compounds, such as methanol and methane, are situated between methanotrophs and methanogens. Methanogens can obtain energy for growth by converting a limited number of substrates to methane under anaerobic conditions. Three types of methanogenic pathways are known: CO2 to methane, methanol to methane, and acetate to methane. Methanogens use 2-mercaptoethanesulfonate (CoM; coenzyme M) as the terminal methyl carrier in methanogenesis and have four enzymes for CoM biosynthesis. Coenzyme B-Coenzyme M heterodisulfide reductase (Hdr), requiring for the final reaction steps of methanogenic pathway, is divided into two types: cytoplasmic HdrABC in most methanogens and membrane-bound HdrED in Methanosarcina species. In methanotrophs and methyltrophs methane is oxidized to form formaldehyde, which is at the diverging point for further oxidation to CO2 for energy source and assimilation for biosynthesis. There are three pathways that convert formaldehyde to C2 or C3 compounds: serine pathway, ribulose monophosphate pathway, and xylulose monophosphate pathway. The first two pathways are found in prokaryotes and the third is found in yeast. As a special case of methylotrophs, various amines can be used as carbon sources in trimethylamine metabolism.

Related pathways:
- Glycolysis / Gluconeogenesis; Pentose phosphate pathway; Glycine, serine and threonine metabolism; Lysine biosynthesis; Glyoxylate and dicarboxylate metabolism; Other carbon fixation pathways; Riboflavin metabolism; Folate biosynthesis; Nitrogen metabolism; Sulfur metabolism
